Path2Models BMID000000141173: Chloroalkane and chloroalkene degradation
Organism: Methanococcus voltae (strain ATCC BAA-1334 / A3)
1 reaction and 1 gene.
The model assigns no subsystems; reactions are grouped by the KEGG pathway of their KEGG reaction, so a group may be only a fragment of its pathway. Arrows are two-way because the pipeline did not curate directions.

1. reduced ferredoxin:acetylene oxidoreductase (ATP-hydrolysing) (MNXR10316_i), EC 1.18.6.1
   2 H(+) + reduced ferredoxin + H2O + ATP + acetylene <-> oxidized ferredoxin + ADP + phosphate + ethene  (intracellular)
   Genes: Mvol_0700